Model Exported from COBRA Toolbox (hongzhonglu/yeast_GEM_multi_omics_analysis): Amino sugar and nucleotide sugar metabolism
Organism: Saccharomyces cerevisiae S288C
6 reactions and 9 genes.

- alpha-D-glucosamine 6-phosphate + H2O => ammonium + D-fructose 6-phosphate in the cytoplasm. glucosamine-6-phosphate deaminase, no gene assigned.
- H+ + N-acetyl-alpha-D-glucosamine 1-phosphate + UTP <=> diphosphate + UDP-N-acetyl-alpha-D-glucosamine in the cytoplasm. UDP-N-acetylglucosamine diphosphorylase, encoded by QRI1 [YDL103C].
- UDP-N-acetyl-alpha-D-glucosamine => chitin + H+ + UDP in the cytoplasm. chitin synthase, encoded by CHS3 [YBR023C] or CHS2 [YBR038W] or CHS1 [YNL192W].
- chitin + H2O <=> N-Acetyl-D-glucosamine in the cytoplasm. [1,4-(N-Acetyl-beta-D-glucosaminyl)]n glycanohydrolase, encoded by CTS2 [YDR371W] or CTS1 [YLR286C]. added after new annotation (PR #142)
- NADH + 2 Ferricytochrome b5 <=> H+ + NAD + 2 Ferrocytochrome b5 in the cytoplasm. NADH:ferricytochrome-b5 oxidoreductase, encoded by CBR1 [YIL043C] or PGA3 [YML125C]. added after new annotation (PR #142)
- NADH + 2 Ferricytochrome b5 <=> H+ + NAD + 2 Ferrocytochrome b5 in the cytoplasm. NADH-cytochrome b5 reductase 1 (EC 1.6.2.2) (Microsomal cytochrome b reductase) (P35), encoded by CBR1 [YIL043C] or MCR1 [YKL150W] or PGA3 [YML125C]. added after new annotation (PR #142)

Genes: CHS3, CHS2, CHS1, QRI1, CBR1, PGA3, MCR1, CTS2, CTS1